Model Exported from COBRA Toolbox (emilpaulitz/PCM): MetaCyc:methylerythritol phosphate pathway I
Organism: an organism or community that the file does not name
6 reactions and 7 genes.

reaction | equation | compartment | EC | gene rule | PMID
R01123: isopentenyl-diphosphate Delta3-Delta2-isomerase | [PR0101] Isopentenyl_diphosphate <=> Dimethylallyl_diphosphate | chloroplast | 5.3.3.2 | ATSus_1_3G11860 or ATSus_1_5G24090 | -
DXPRI_h: 1-deoxy-D-xylulose-5-phosphate_isomeroreductase | Nicotinamide adenine dinucleotide phosphate + 2-C-Methyl-D-erythritol_4-phosphate <=> Nicotinamide adenine dinucleotide phosphate - reduced + H+, proton + 1-Deoxy-D-xylulose_5-phosphate | chloroplast | 1.1.1.267 | ATSus_1_5G61320 | -
DXS_h: 1-deoxy-D-xylulose-5-phosphate_synthase | Pyruvate + H+, proton + Glyceraldehyde 3-phosphate => CO2, carbon dioxide + 1-Deoxy-D-xylulose_5-phosphate | chloroplast | 2.2.1.7 | ATSus_1_4G22840 | -
MEPCT_h: 2-C-methyl-D-erythritol 4-phosphate cytidylyltransferase | Cytidine triphosphate + H+, proton + 2-C-Methyl-D-erythritol_4-phosphate <=> Diphosphate, Pyrophosphate + 4-Cytidine_5-diphospho-2-C-methyl-D-erythritol | chloroplast | 2.7.7.60 | ATSus_1_2G11480 | -
CDPMEK_h: CDP-ME_kinase | Adenosine 5-triphosphate + 4-Cytidine_5-diphospho-2-C-methyl-D-erythritol => Adenosine 5-diphosphate + H+, proton + 2-Phospho-4-cytidine_5-diphospho-2-C-methyl-D-erythritol | chloroplast | 2.7.1.148 | ATSus_1_2G26200 | -
R05637: 2-Phospho-4-(cytidine 5'-diphospho)-2-C-methyl-D-erythritol CMP-lyase (cyclizing) | 2-Phospho-4-cytidine_5-diphospho-2-C-methyl-D-erythritol => Cytidine 5-monophosphate + 2-C-Methyl-D-erythritol 2 4-cyclodiphosphate | chloroplast | 4.6.1.12 | ATSus_1_1G56570 | -